Aminosugar metabolism in Citrobacter amalonaticus Y19
Subsystem of AGORA 1.03 Citrobacter amalonaticus Y19, a genome-scale metabolic model of Citrobacter amalonaticus Y19. It holds 16 reactions and 20 genes.

- N-acetyl-D-glucosamine + ATP → N-acetyl-D-glucosamine 6-phosphate(2-) + ADP + H+ in the cytosol. N-Acetylglucosamine Kinase (EC 2.7.1.59), no gene assigned.
- N-acetyl-D-glucosamine 6-phosphate(2-) ⇌ N-Acetyl-D-glucosamine 1-phosphate in the cytosol. Phosphoacetylglucosamine Mutase (EC 5.4.2.3), encoded by g.240294.CDS.828.
- N-Acetyl-D-glucosamine 1-phosphate + H+ + UTP → Diphosphate + UDP-N-acetyl-alpha-D-glucosamine(2-) in the cytosol. UDP-N-Acetylglucosamine Diphosphorylase (EC 2.7.7.23), encoded by (g.240294.CDS.4888 and g.240294.CDS.4888) or g.240294.CDS.980.
- UDP-N-acetyl-alpha-D-glucosamine(2-) ⇌ UDP-N-acetyl-D-mannosamine in the cytosol. UDP-N-acetylglucosamine 2-epimerase (EC 5.1.3.14), encoded by g.240294.CDS.3362.
- H2O + UDP-N-acetyl-alpha-D-glucosamine(2-) ⇌ N-acetyl-D-mannosamine + H+ + UDP in the cytosol. UDP-N-acetyl-D-glucosamine 2-epimerase (Hydrolysis) (EC 3.2.1.183, 5.1.3.14, 5.1.3.7), encoded by g.240294.CDS.3362.
- N-acetyl-D-mannosamine + ATP → N-acetyl-D-mannosamine 6-phosphate(2-) + ADP + H+ in the cytosol. N-Acetyl-D-Mannosamine Kinase (EC 2.7.1.60), encoded by g.240294.CDS.159.
- N-acetyl-D-mannosamine 6-phosphate(2-) ⇌ N-acetyl-D-glucosamine 6-phosphate(2-) in the cytosol. N-acetylmannosamine 6-phosphate epimerase (EC 5.1.3.9), encoded by g.240294.CDS.193 or g.240294.CDS.98.
- N-acetyl-D-glucosamine 6-phosphate(2-) + H2O → acetate + D-Glucosamine 6-phosphate in the cytosol. N-Acetylglucosamine-6-Phosphate Deacetylase (EC 3.5.1.25), encoded by g.240294.CDS.2942 or g.240294.CDS.3331 or g.240294.CDS.4459.
- D-Glucosamine 6-phosphate + H2O → D-Fructose 6-phosphate + Ammonium in the cytosol. Glucosamine-6-Phosphate Deaminase (EC 3.5.99.6), encoded by g.240294.CDS.2261.
- D-Fructose 6-phosphate + L-glutamine → D-Glucosamine 6-phosphate + L-glutamate(1-) in the cytosol. Glutamine-Fructose-6-Phosphate Transaminase (EC 2.6.1.16), encoded by g.240294.CDS.4757 or g.240294.CDS.2435.
- UDP-N-acetyl-alpha-D-glucosamine(2-) ⇌ UDP-N-acetyl-D-galactosamine(2-) in the cytosol. UDP-N-Acetylglucosamine 4-Epimerase (EC 5.1.3.2, 5.1.3.7), encoded by g.240294.CDS.4853 or (g.240294.CDS.4853 or g.240294.CDS.4298).
- (R)-3-Hydroxytetradecanoyl-[acyl-carrier protein] + UDP-N-acetyl-alpha-D-glucosamine(2-) ⇌ acyl carrier protein + UDP-3-O-(3-hydroxytetradecanoyl)-N-acetylglucosamine in the cytosol. UDP-N-acetylglucosamine acyltransferase (EC 2.3.1.129), encoded by g.240294.CDS.3472.
- Phosphoenolpyruvate + UDP-N-acetyl-alpha-D-glucosamine(2-) ⇌ phosphate + UDP-N-acetyl-3-O-(1-carboxyvinyl)-D-glucosamine in the cytosol. UDP-N-acetylglucosamine 1-carboxyvinyltransferase (EC 2.5.1.7), encoded by g.240294.CDS.106.
- N-acetylneuraminate → N-acetyl-D-mannosamine + pyruvate in the cytosol. N-Acetylneuraminate lyase (EC 4.1.3.3), encoded by g.240294.CDS.162 or g.240294.CDS.162.
- CDPglucose → CDP-4-dehydro-6-deoxy-D-glucose + H2O in the cytosol. CDPglucose 4,6-hydro-lyase, encoded by g.240294.CDS.4909.
- ATP + D-Glucosamine → ADP + D-Glucosamine 6-phosphate + H+ in the cytosol. Hexokinase (D-Glucosamine:ATP) (EC 2.7.1.1, 2.7.1.8), encoded by g.240294.CDS.2833.